Drug metabolism in Homo sapiens (part 3 of 4)
Subsystem of blankName (saracardoso/Metabolic_Models), a genome-scale metabolic model of Homo sapiens. It holds 572 reactions and 55 genes.

280. glucuronidation of 4-OH-midazolam in enterocytes
   UDP-glucuronate + 4-OH-midazolam -> H+ + UDP + 4-OH-midazolam-glucuronide  (endoplasmic reticulum)
   Genes: UGT2B4 or UGT2B7 or UGT1A4
   Evidence: PMID 8689807, 3196361, 8185679, 18256203, 17998299 Closed in the default model.

281. 4HMDGLUCitr
   4-OH-midazolam-glucuronide [endoplasmic reticulum] -> 4-OH-midazolam-glucuronide [cytosol] Closed in the default model.

282. oxidation of midazolam to 4-OH-midazolam in hepatocytes, EC 1.14.13.-, 1.14.14.1
   H+ + NADPH + O2 + Midazolam -> H2O + NADP+ + 4-OH-midazolam  (endoplasmic reticulum)
   Genes: CYP3A5 or CYP3A4
   Evidence: PMID 8689807, 3196361, 8185679, 18256203, 17635335 Closed in the default model.

283. 4OHMDZitr
   4-OH-midazolam [endoplasmic reticulum] -> 4-OH-midazolam [cytosol] Closed in the default model.

284. efflux of 4-OH-midazolam into hepatic vein
   4-OH-midazolam [cytosol] -> 4-OH-midazolam [extracellular]
   Evidence: PMID 18256203, 7199324 Closed in the default model.

285. oxidation of triol metabolite to 3-keto-5,6,-dihydroxy-pravastatin in hepatocytes, EC 1.14.13.-
   H+ + NADPH + O2 + triol metabolite of pravastatin -> 2 H2O + NADP+ + 3-keto-5,6,-dihydroxy-pravastatin  (endoplasmic reticulum)
   Genes: CYP3A4
   Evidence: PMID 9929499, 1680649, 9804052, 11192474 Closed in the default model.

286. 56DHPVSitr
   3-keto-5,6,-dihydroxy-pravastatin [endoplasmic reticulum] -> 3-keto-5,6,-dihydroxy-pravastatin [cytosol] Closed in the default model.

287. efflux of 3-keto-5,6,-dihydroxy-pravastatin into bile
   ATP [cytosol] + H2O [cytosol] + 3-keto-5,6,-dihydroxy-pravastatin [cytosol] -> ADP [cytosol] + H+ [cytosol] + Pi [cytosol] + 3-keto-5,6,-dihydroxy-pravastatin [extracellular]
   Genes: ABCC2 or ABCB11 or ABCG2
   Evidence: PMID 16714062, 17177112 Closed in the default model.

288. exit of 3-keto-5,6,-dihydroxy-pravastatin into hepatic vein
   3-keto-5,6,-dihydroxy-pravastatin [cytosol] -> 3-keto-5,6,-dihydroxy-pravastatin [extracellular]
   Evidence: PMID 1680649, 11192473, 9804052, 16714062, 18563955 Closed in the default model.

289. glucuronidation of 5-hydroxy-fluvastatin
   UDP-glucuronate + 5-hydroxy-fluvastatin -> H+ + UDP + 5-hydroxy-fluvastatin-glucuronide  (endoplasmic reticulum)
   Evidence: PMID 8104114 Closed in the default model.

290. oxidation of fluvastatin to 5-hydroxy-fluvastatin in hepatocytes, EC 1.14.13.-, 1.14.14.1
   H+ + NADPH + O2 + fluvastatin -> H2O + NADP+ + 5-hydroxy-fluvastatin  (endoplasmic reticulum)
   Genes: CYP2D6 or CYP2C9 or CYP2C8 or CYP3A4
   Evidence: PMID 10064574, 11368292, 8104114, 9804052 Closed in the default model.

291. glucuronidation of 6-hydroxy-fluvastatin
   UDP-glucuronate + 5-hydroxy-fluvastatin -> H+ + UDP + 6-hydroxy-fluvastatin-glucuronide  (endoplasmic reticulum)
   Evidence: PMID 8104114 Closed in the default model.

292. 5OHFVSitr
   5-hydroxy-fluvastatin [endoplasmic reticulum] -> 5-hydroxy-fluvastatin [cytosol] Closed in the default model.

293. efflux of 5-hydroxy-fluvastatin into bile for excretion into faeces
   ATP [cytosol] + H2O [cytosol] + 5-hydroxy-fluvastatin [cytosol] -> ADP [cytosol] + H+ [cytosol] + Pi [cytosol] + 5-hydroxy-fluvastatin [extracellular] Closed in the default model.

294. excretion of 6-alpha-OH-gliclazide into bile
   ATP [cytosol] + H2O [cytosol] + 6-alpha-OH-gliclazide [cytosol] -> ADP [cytosol] + H+ [cytosol] + Pi [cytosol] + 6-alpha-OH-gliclazide [extracellular]
   Evidence: PMID 1794262 Closed in the default model.

295. oxidation of gliclazide to 6-alpha-OH-gliclazide in hepatocytes
   H+ + NADPH + O2 + Gliclazide -> H2O + NADP+ + 6-alpha-OH-gliclazide  (endoplasmic reticulum)
   Evidence: PMID 18204476, 1794262, 17517049, 8825191, 3984386 Closed in the default model.

296. 6AHGLZitr
   6-alpha-OH-gliclazide [endoplasmic reticulum] -> 6-alpha-OH-gliclazide [cytosol] Closed in the default model.

297. excretion of 6-alpha-OH-gliclazide into hepatic vein
   6-alpha-OH-gliclazide [cytosol] -> 6-alpha-OH-gliclazide [extracellular]
   Evidence: PMID 8825191 Closed in the default model.

298. excretion of 6-beta-OH-gliclazide into bile
   ATP [cytosol] + H2O [cytosol] + 6-beta-OH-gliclazide [cytosol] -> ADP [cytosol] + H+ [cytosol] + Pi [cytosol] + 6-beta-OH-gliclazide [extracellular]
   Evidence: PMID 1794262 Closed in the default model.

299. excretion of 6-beta-OH-gliclazide-glucuronide into bile
   ATP [cytosol] + H2O [cytosol] + 6-beta-OH-gliclazide-glucuronide [cytosol] -> ADP [cytosol] + H+ [cytosol] + Pi [cytosol] + 6-beta-OH-gliclazide-glucuronide [extracellular]
   Evidence: PMID 1794262 Closed in the default model.

300. glucuronidation of 6-beta-OH-gliclazide-glucuronide in hepatocytes
   UDP-glucuronate + 6-beta-OH-gliclazide -> H+ + UDP + 6-beta-OH-gliclazide-glucuronide  (endoplasmic reticulum)
   Evidence: PMID 3984386 Closed in the default model.

301. 6BHGLZGLCitr
   6-beta-OH-gliclazide-glucuronide [endoplasmic reticulum] -> 6-beta-OH-gliclazide-glucuronide [cytosol] Closed in the default model.

302. excretion of 6-beta-OH-gliclazide-glucuronide into hepatic vein
   6-beta-OH-gliclazide-glucuronide [cytosol] -> 6-beta-OH-gliclazide-glucuronide [extracellular]
   Evidence: PMID 8825191 Closed in the default model.

303. oxidation of gliclazide to 6-beta-OH-gliclazide in hepatocytes, EC 1.14.13.-, 1.14.14.1
   H+ + NADPH + O2 + Gliclazide -> H2O + NADP+ + 6-beta-OH-gliclazide  (endoplasmic reticulum)
   Genes: CYP2D6 or CYP2C9 or CYP2C8 or CYP2C19
   Evidence: PMID 18204476, 1794262, 17517049, 8825191, 3984386 Closed in the default model.

304. 6BHGLZitr
   6-beta-OH-gliclazide [endoplasmic reticulum] -> 6-beta-OH-gliclazide [cytosol] Closed in the default model.

305. excretion of 6-beta-OH-gliclazide into hepatic vein
   6-beta-OH-gliclazide [cytosol] -> 6-beta-OH-gliclazide [extracellular]
   Evidence: PMID 8825191 Closed in the default model.

306. oxidation of 6-exomethylene simvastatin to 6-beta-hydroxy carboxy simvastatin lactone form, EC 1.14.13.-, 1.14.14.1
   NADPH + 2 O2 + 6'-exomethylene-simvastatin-lactone form -> H2O2 + NADP+ + 6'-beta-carboxy-simvastatin-lactone form  (endoplasmic reticulum)
   Genes: CYP2D6 or CYP3A5 or CYP2C8 or CYP3A4
   Evidence: PMID 9321523, 9804052, 1976071, 1971563, 15998357, 9217719, 16388406 Closed in the default model.

307. efflux of 6-epipravastatin into bile
   ATP [cytosol] + H2O [cytosol] + 6-epipravastatin [cytosol] -> ADP [cytosol] + H+ [cytosol] + Pi [cytosol] + 6-epipravastatin [extracellular]
   Genes: ABCC2 or ABCB11 or ABCG2
   Evidence: PMID 16714062, 17177112 Closed in the default model.

308. uptake of 6-epi-pravastatin by hepatocytes
   HCO3- [cytosol] + 6-epipravastatin [extracellular] -> HCO3- [extracellular] + 6-epipravastatin [cytosol]
   Genes: SLCO1B1 or SLCO2B1
   Evidence: PMID 17177112 Closed in the default model.

309. 6-epi-pravastatin exit into portal blood
   6-epipravastatin [cytosol] -> 6-epipravastatin [extracellular]
   Evidence: PMID 11192473 Closed in the default model.

310. isomerization of pravastatin to 6-epi-pravastatin in hepatocytes
   pravastatin -> 6-epipravastatin  (cytosol)
   Evidence: PMID 9929499, 1680649, 11192473, 9804052 Closed in the default model.

311. oxidation of 6-exomethylene simvastatin to 6-beta-hydroxy methyl simvastatin, EC 1.14.13.-, 1.14.14.1
   H+ + H2O + NADPH + O2 + 6'-exomethylene-simvastatin-lactone form -> H2O2 + NADP+ + 6'-beta-hydroxy-methyl-simvastatin-lactone form  (endoplasmic reticulum)
   Genes: CYP2D6 or CYP3A5 or CYP2C8 or CYP3A4
   Evidence: PMID 9321523, 9804052, 1976071, 1971563, 15998357, 9217719, 16388406 Closed in the default model.

312. conversion of 6-beta-hydroxy simvastatin lactone to acid form, EC 3.1.1.2
   H2O + 6'-beta-hydroxy simvastatin lactone -> H+ + 6'-beta-hydroxy simvastatin acid  (cytosol)
   Genes: PON3
   Evidence: PMID 1976071, 9321523 Closed in the default model.

313. efflux of 6-beta-hydroxy simvastatin acid into bile
   ATP [cytosol] + H2O [cytosol] + 6'-beta-hydroxy simvastatin acid [cytosol] -> ADP [cytosol] + H+ [cytosol] + Pi [cytosol] + 6'-beta-hydroxy simvastatin acid [extracellular] Closed in the default model.

314. oxidation of simvastatin to 6-beta-hydroxy simvastatin, EC 1.14.13.-, 1.14.14.1
   H+ + NADPH + O2 + simvastatin lactone form -> H2O + NADP+ + 6'-beta-hydroxy simvastatin lactone  (endoplasmic reticulum)
   Genes: CYP2D6 or CYP3A5 or CYP2C8 or CYP3A4
   Evidence: PMID 9321523, 9804052, 1976071, 1971563, 15998357, 9217719, 16388406 Closed in the default model.

315. 6HSMVitr
   6'-beta-hydroxy simvastatin lactone [endoplasmic reticulum] -> 6'-beta-hydroxy simvastatin lactone [cytosol] Closed in the default model.

316. oxidation of simvastatin to 6-exomethylene lactone form, EC 1.14.13.-, 1.14.14.1
   H+ + NADPH + O2 + simvastatin lactone form -> 2 H2O + NADP+ + 6'-exomethylene-simvastatin-lactone form  (endoplasmic reticulum)
   Genes: CYP2D6 or CYP3A5 or CYP2C8 or CYP3A4
   Evidence: PMID 9321523, 9804052, 1976071, 1971563, 15998357, 9217719, 16388406 Closed in the default model.

317. oxidation of fluvastatin to 6-hydroxy-fluvastatin in hepatocytes, EC 1.14.13.-
   H+ + NADPH + O2 + fluvastatin -> H2O + NADP+ + 6-hydroxy-fluvastatin  (endoplasmic reticulum)
   Genes: CYP2C9
   Evidence: PMID 10064574, 11368292, 8104114, 9804052 Closed in the default model.

318. excretion of 7-alpha-OH-gliclazide into bile
   ATP [cytosol] + H2O [cytosol] + 7-alpha-OH-gliclazide [cytosol] -> ADP [cytosol] + H+ [cytosol] + Pi [cytosol] + 7-alpha-OH-gliclazide [extracellular]
   Evidence: PMID 1794262 Closed in the default model.

319. oxidation of gliclazide to 7-alpha-OH-gliclazide in hepatocytes
   H+ + NADPH + O2 + Gliclazide -> H2O + NADP+ + 7-alpha-OH-gliclazide  (endoplasmic reticulum)
   Evidence: PMID 18204476, 1794262, 17517049, 8825191, 3984386 Closed in the default model.

320. 7AHGLZitr
   7-alpha-OH-gliclazide [endoplasmic reticulum] -> 7-alpha-OH-gliclazide [cytosol] Closed in the default model.

321. excretion of 7-alpha-OH-gliclazide into hepatic vein
   7-alpha-OH-gliclazide [cytosol] -> 7-alpha-OH-gliclazide [extracellular]
   Evidence: PMID 8825191 Closed in the default model.

322. excretion of 7-beta-OH-gliclazide into bile
   ATP [cytosol] + H2O [cytosol] + 7-beta-OH-gliclazide [cytosol] -> ADP [cytosol] + H+ [cytosol] + Pi [cytosol] + 7-beta-OH-gliclazide [extracellular]
   Evidence: PMID 1794262 Closed in the default model.

323. excretion of 7-beta-OH-gliclazide-glucuronide into bile
   ATP [cytosol] + H2O [cytosol] + 7-beta-OH-gliclazide-glucuronide [cytosol] -> ADP [cytosol] + H+ [cytosol] + Pi [cytosol] + 7-beta-OH-gliclazide-glucuronide [extracellular]
   Evidence: PMID 1794262 Closed in the default model.

324. glucuronidation of 7-beta-OH-gliclazide-glucuronide in hepatocytes
   UDP-glucuronate + 7-beta-OH-gliclazide -> H+ + UDP + 7-beta-OH-gliclazide-glucuronide  (endoplasmic reticulum)
   Evidence: PMID 3984386 Closed in the default model.

325. 7BHGLZGLCitr
   7-beta-OH-gliclazide-glucuronide [endoplasmic reticulum] -> 7-beta-OH-gliclazide-glucuronide [cytosol] Closed in the default model.

326. excretion of 7-beta-OH-gliclazide-glucuronide into hepatic vein
   7-beta-OH-gliclazide-glucuronide [cytosol] -> 7-beta-OH-gliclazide-glucuronide [extracellular]
   Evidence: PMID 8825191 Closed in the default model.

327. oxidation of gliclazide to 7-beta-OH-gliclazide in hepatocytes, EC 1.14.13.-, 1.14.14.1
   H+ + NADPH + O2 + Gliclazide -> H2O + NADP+ + 7-beta-OH-gliclazide  (endoplasmic reticulum)
   Genes: CYP2C9 or CYP2C8 or CYP2C19
   Evidence: PMID 18204476, 1794262, 17517049, 8825191, 3984386 Closed in the default model.

328. 7BHGLZitr
   7-beta-OH-gliclazide [endoplasmic reticulum] -> 7-beta-OH-gliclazide [cytosol] Closed in the default model.

329. excretion of 7-beta-OH-gliclazide into hepatic vein
   7-beta-OH-gliclazide [cytosol] -> 7-beta-OH-gliclazide [extracellular]
   Evidence: PMID 8825191 Closed in the default model.

330. efflux of acetaminophen by P-gp from the enterocytes into lumen, EC 3.6.3.44
   ATP [cytosol] + H2O [cytosol] + acetaminophen/paracetamol [cytosol] -> ADP [cytosol] + H+ [cytosol] + Pi [cytosol] + acetaminophen/paracetamol [extracellular]
   Genes: ABCB1
   Evidence: PMID 16930294, 20955690

331. uptake of acetaminophen by enterocytes
   acetaminophen/paracetamol [extracellular] <-> acetaminophen/paracetamol [cytosol]
   Evidence: PMID 8165189, 34689

332. ACMPitr
   acetaminophen/paracetamol [cytosol] -> acetaminophen/paracetamol [endoplasmic reticulum] Closed in the default model.

333. glucuronidation of acetaminophen in hepatocytes, EC 2.4.1.17
   UDP-glucuronate + acetaminophen/paracetamol -> H+ + UDP + Acetaminophen glucuronide  (endoplasmic reticulum)
   Genes: UGT1A6 or UGT1A9 or UGT1A1
   Evidence: PMID 11714888, 11215692 Closed in the default model.

334. ACMPGLUitr
   Acetaminophen glucuronide [endoplasmic reticulum] -> Acetaminophen glucuronide [cytosol] Closed in the default model.

335. efflux of acetaminophen-glucuronide-conjugate from enterocytes into portal blood
   ATP [cytosol] + H2O [cytosol] + Acetaminophen glucuronide [cytosol] -> ADP [cytosol] + H+ [cytosol] + Pi [cytosol] + Acetaminophen glucuronide [extracellular]
   Genes: ABCC3 Closed in the default model.

336. uptake of acetaminophen-glucuronide-conjugate by the hepatocytes
   ATP [cytosol] + H2O [cytosol] + Acetaminophen glucuronide [extracellular] -> ADP [cytosol] + H+ [cytosol] + Pi [cytosol] + Acetaminophen glucuronide [cytosol]
   Genes: ABCC3 Closed in the default model.

337. NAPQIhr
   H+ + NADPH + O2 + acetaminophen/paracetamol -> 2 H2O + NADP+ + NAPQI  (endoplasmic reticulum) Closed in the default model.

338. TMACMPhr
   5 H+ + 6 NADPH + O2 + SAM + NAPQI + PAPS -> 5 H2O + 6 NADP+ + SAH + thiomethyl-conjugate-acetaminophen + PAP  (endoplasmic reticulum) Closed in the default model.

339. PAPitr
   PAP [endoplasmic reticulum] -> PAP [cytosol] Closed in the default model.

340. glucuronidation of thiomethyl-acetaminophen conjugate in hepatocytes
   UDP-glucuronate + thiomethyl-conjugate-acetaminophen -> H+ + UDP + glucuronide-thiomethyl-acetaminophen conjugate  (endoplasmic reticulum)
   Evidence: PMID 1026559 Closed in the default model.

341. formation of thiomethyl-sulphoxide-conjugate of acetaminophen in hepatocytes
   H+ + NADPH + O2 + thiomethyl-conjugate-acetaminophen -> H2O + NADP+ + thiomethyl-sulphoxide-conjugate-acetaminophen  (endoplasmic reticulum)
   Evidence: PMID 11215692 Closed in the default model.

342. glucuronidation of thiomethyl-sulphoxide-conjugate of acetaminophen in hepatocytes
   UDP-glucuronate + thiomethyl-sulphoxide-conjugate-acetaminophen -> H+ + UDP + thiomethyl-sulphoxide-acetaminophen-glucuronide  (endoplasmic reticulum)
   Evidence: PMID 1026559 Closed in the default model.

343. THSACMPitr
   thiomethyl-sulphoxide-conjugate-acetaminophen [endoplasmic reticulum] -> thiomethyl-sulphoxide-conjugate-acetaminophen [cytosol] Closed in the default model.

344. TMACMPitr
   thiomethyl-conjugate-acetaminophen [endoplasmic reticulum] -> thiomethyl-conjugate-acetaminophen [cytosol] Closed in the default model.

345. uptake of acetaminophen by the hepatocytes
   ATP [cytosol] + H2O [cytosol] + acetaminophen/paracetamol [extracellular] -> ADP [cytosol] + H+ [cytosol] + Pi [cytosol] + acetaminophen/paracetamol [cytosol]
   Genes: ABCC3 Closed in the default model.

346. uptake of acetaminophen-glutathione-conjugate into the enterocytes
   acetaminophen-glutathione-conjugate [extracellular] -> acetaminophen-glutathione-conjugate [cytosol]
   Evidence: PMID 533560 Closed in the default model.

347. efflux of acetaminophen-glutathione-conjugate from enterocytes into portal blood
   ATP [cytosol] + H2O [cytosol] + acetaminophen-glutathione-conjugate [cytosol] -> ADP [cytosol] + H+ [cytosol] + Pi [cytosol] + acetaminophen-glutathione-conjugate [extracellular]
   Genes: ABCC3 Closed in the default model.

348. uptake of acetaminophen-glutathione-conjugate by the hepatocytes
   ATP [cytosol] + H2O [cytosol] + acetaminophen-glutathione-conjugate [extracellular] -> ADP [cytosol] + H+ [cytosol] + Pi [cytosol] + acetaminophen-glutathione-conjugate [cytosol]
   Genes: ABCC3 Closed in the default model.

349. ACMPGLUTitr
   acetaminophen-glutathione-conjugate [cytosol] -> acetaminophen-glutathione-conjugate [endoplasmic reticulum] Closed in the default model.

350. ACMPGLUTTRsc
   acetaminophen-glutathione-conjugate -> glutamate + cysteine-conjugate-acetaminophen + glycine  (endoplasmic reticulum) Closed in the default model.

351. GLYitr
   glycine [endoplasmic reticulum] -> glycine [cytosol] Closed in the default model.

352. CYSACMPitr
   cysteine-conjugate-acetaminophen [endoplasmic reticulum] -> cysteine-conjugate-acetaminophen [cytosol] Closed in the default model.

353. acetylation of cysteine-conjugate-acetaminophen in hepatocytes
   acetyl-CoA + cysteine-conjugate-acetaminophen -> CoA + H+ + acetaminophen-mercapturate-conjugate/N-acetyl-cysteine-acetaminophen  (cytosol)
   Evidence: PMID 11215692 Closed in the default model.

354. efflux of acetaminophen-mercapturate-conjugate from enterocytes into portal blood
   ATP [cytosol] + H2O [cytosol] + acetaminophen-mercapturate-conjugate/N-acetyl-cysteine-acetaminophen [cytosol] -> ADP [cytosol] + H+ [cytosol] + Pi [cytosol] + acetaminophen-mercapturate-conjugate/N-acetyl-cysteine-acetaminophen [extracellular]
   Genes: ABCC3 Closed in the default model.

355. uptake of acetaminophen-mercapturate-conjugate by the hepatocytes
   ATP [cytosol] + H2O [cytosol] + acetaminophen-mercapturate-conjugate/N-acetyl-cysteine-acetaminophen [extracellular] -> ADP [cytosol] + H+ [cytosol] + Pi [cytosol] + acetaminophen-mercapturate-conjugate/N-acetyl-cysteine-acetaminophen [cytosol]
   Genes: ABCC3 Closed in the default model.

356. efflux of cysteine-conjugate-acetaminophen into hepatic vein
   ATP [cytosol] + H2O [cytosol] + cysteine-conjugate-acetaminophen [cytosol] -> ADP [cytosol] + H+ [cytosol] + Pi [cytosol] + cysteine-conjugate-acetaminophen [extracellular]
   Evidence: PMID 1026559, 11215692 Closed in the default model.

357. alternative pathway for formation of AM19 from AM1 in hepatocytes, EC 1.14.13.-, 1.14.14.1
   H+ + NADPH + O2 + AM1 (cyclosporine) -> H2O + NADP+ + AM19 (cyclosporine)  (endoplasmic reticulum)
   Genes: CYP3A5 or CYP3A4
   Evidence: PMID 8595701 Closed in the default model.

358. AM19CSitr
   AM19 (cyclosporine) [endoplasmic reticulum] -> AM19 (cyclosporine) [cytosol] Closed in the default model.

359. efflux of AM19-cyclosporine into bile
   ATP [cytosol] + H2O [cytosol] + AM19 (cyclosporine) [cytosol] -> ADP [cytosol] + H+ [cytosol] + Pi [cytosol] + AM19 (cyclosporine) [extracellular]
   Evidence: PMID 8361996, 8595701, 3276417, 1788988 Closed in the default model.

360. efflux of AM19-cyclosporine into hepatic vein
   AM19 (cyclosporine) [cytosol] -> AM19 (cyclosporine) [extracellular]
   Evidence: PMID 8361996, 8595701, 3276417, 1788988 Closed in the default model.

361. oxidation of AM9 to AM19 (cyclosporine) in hepatocytes
   H+ + NADPH + O2 + AM9 (cyclosporine) -> H2O + NADP+ + AM19 (cyclosporine)  (endoplasmic reticulum)
   Evidence: PMID 8361996, 2568911, 10503812 Closed in the default model.

362. demethylation of AM1A to AM1A4N in hepatocytes
   H+ + SAH + AM1A (cyclosporine) -> SAM + AM1A4N (cyclosporine)  (cytosol)
   Evidence: PMID 8361996, 2568911, 10503812 Closed in the default model.

363. efflux of AM1A4N-cyclosporine into bile
   ATP [cytosol] + H2O [cytosol] + AM1A4N (cyclosporine) [cytosol] -> ADP [cytosol] + H+ [cytosol] + Pi [cytosol] + AM1A4N (cyclosporine) [extracellular]
   Evidence: PMID 1788988, 8361996, 8595701, 3276417 Closed in the default model.

364. oxidation of AM1c to AM1Ac in hepatocytes (alternative mechanism)
   O2 + AM1c (cyclosporine) -> H+ + H2O + AM1Ac (cyclosporine)  (endoplasmic reticulum)
   Evidence: PMID 8595701, 8361996 Closed in the default model.

365. formation of AM1A-cyclosporine in hepatocytes
   NADPH + O2 + AM1AL (cyclosporine) -> H2O + NADP+ + AM1A (cyclosporine)  (endoplasmic reticulum)
   Evidence: PMID 8361996, 2568911, 10503812 Closed in the default model.

366. AM1ACSitr
   AM1A (cyclosporine) [endoplasmic reticulum] -> AM1A (cyclosporine) [cytosol] Closed in the default model.

367. efflux of AM1A-cyclosporine into bile
   ATP [cytosol] + H2O [cytosol] + AM1A (cyclosporine) [cytosol] -> ADP [cytosol] + H+ [cytosol] + Pi [cytosol] + AM1A (cyclosporine) [extracellular]
   Evidence: PMID 8361996, 8595701, 3276417, 1788988 Closed in the default model.

368. efflux of AM1A (cyclosporine) into portal blood
   AM1A (cyclosporine) [cytosol] -> AM1A (cyclosporine) [extracellular]
   Evidence: PMID 8849485, 1389941, 8361996, 8595701 Closed in the default model.

369. formation of AM1AL-cyclosporine in hepatocytes
   NADP+ + AM1 (cyclosporine) -> H+ + NADPH + AM1AL (cyclosporine)  (cytosol)
   Evidence: PMID 8361996, 2568911, 10503812 Closed in the default model.

370. efflux of AM1AL-cyclosporine into bile
   ATP [cytosol] + H2O [cytosol] + AM1AL (cyclosporine) [cytosol] -> ADP [cytosol] + H+ [cytosol] + Pi [cytosol] + AM1AL (cyclosporine) [extracellular]
   Evidence: PMID 1788988, 8361996, 8595701, 3276417 Closed in the default model.

371. efflux of AM1AL (cyclosporine) into portal blood
   AM1AL (cyclosporine) [cytosol] -> AM1AL (cyclosporine) [extracellular]
   Evidence: PMID 8849485, 1389941, 8361996, 8595701 Closed in the default model.

372. AM1ALCSitr
   AM1AL (cyclosporine) [cytosol] -> AM1AL (cyclosporine) [endoplasmic reticulum] Closed in the default model.

373. demethylation of AM1c9 to AM1c4N9 in hepatocytes (alternative mechanism)
   H+ + SAH + AM1c9 (cyclosporine) -> SAM + AM1c4N9 (cyclosporine)  (cytosol)
   Evidence: PMID 8595701, 8361996 Closed in the default model.

374. efflux of AM1c4N9-cyclosporine into bile
   ATP [cytosol] + H2O [cytosol] + AM1c4N9 (cyclosporine) [cytosol] -> ADP [cytosol] + H+ [cytosol] + Pi [cytosol] + AM1c4N9 (cyclosporine) [extracellular]
   Evidence: PMID 1788988, 8361996, 8595701, 3276417 Closed in the default model.

375. oxidation of AM1c to AM1c9 in hepatocytes (alternative mechanism)
   H+ + NADPH + O2 + AM1c (cyclosporine) -> H2O + NADP+ + AM1c9 (cyclosporine)  (endoplasmic reticulum)
   Evidence: PMID 8595701, 8361996 Closed in the default model.

376. AM1C9CSitr
   AM1c9 (cyclosporine) [endoplasmic reticulum] -> AM1c9 (cyclosporine) [cytosol] Closed in the default model.

377. efflux of AM1c9-cyclosporine into bile
   ATP [cytosol] + H2O [cytosol] + AM1c9 (cyclosporine) [cytosol] -> ADP [cytosol] + H+ [cytosol] + Pi [cytosol] + AM1c9 (cyclosporine) [extracellular]
   Evidence: PMID 8361996, 8595701, 3276417, 1788988 Closed in the default model.

378. efflux of AM1c9-cyclosporine into hepatic vein
   AM1c9 (cyclosporine) [cytosol] -> AM1c9 (cyclosporine) [extracellular]
   Evidence: PMID 8361996, 8595701, 3276417, 1788988 Closed in the default model.

379. oxidation of cyclosporine to AM1c in hepatocytes
   H+ + NADPH + O2 + cyclosporine -> H2O + NADP+ + AM1c (cyclosporine)  (endoplasmic reticulum)
   Evidence: PMID 8361996, 2568911, 10503812 Closed in the default model.

380. glucuronidation of AM1c in hepatocytes
   UDP-glucuronate + AM1c (cyclosporine) -> H+ + UDP + AM1c-glucuronide (cyclosporine)  (endoplasmic reticulum)
   Evidence: PMID 8361996 Closed in the default model.

381. AM1CCSitr
   AM1c (cyclosporine) [endoplasmic reticulum] -> AM1c (cyclosporine) [cytosol] Closed in the default model.

382. efflux of AM1c-cyclosporine into bile
   ATP [cytosol] + H2O [cytosol] + AM1c (cyclosporine) [cytosol] -> ADP [cytosol] + H+ [cytosol] + Pi [cytosol] + AM1c (cyclosporine) [extracellular]
   Evidence: PMID 8361996, 8595701, 3276417, 1788988 Closed in the default model.

383. efflux of AM1c-cyclosporine into hepatic vein
   AM1c (cyclosporine) [cytosol] -> AM1c (cyclosporine) [extracellular]
   Evidence: PMID 8361996, 8595701, 3276417, 1788988 Closed in the default model.

384. oxidation of cyclosporine to AM1 in hepatocytes, EC 1.14.13.-, 1.14.14.1
   H+ + NADPH + O2 + cyclosporine -> H2O + NADP+ + AM1 (cyclosporine)  (endoplasmic reticulum)
   Genes: CYP3A5 or CYP3A4
   Evidence: PMID 8361996, 2568911, 10503812 Closed in the default model.

385. AM1CSAitr
   AM1 (cyclosporine) [endoplasmic reticulum] -> AM1 (cyclosporine) [cytosol] Closed in the default model.

386. efflux of AM1 (cyclosporine) into portal blood
   AM1 (cyclosporine) [cytosol] -> AM1 (cyclosporine) [extracellular]
   Evidence: PMID 8849485, 1389941, 8361996, 8595701 Closed in the default model.

387. efflux of AM1-cyclosporine into bile
   ATP [cytosol] + H2O [cytosol] + AM1 (cyclosporine) [cytosol] -> ADP [cytosol] + H+ [cytosol] + Pi [cytosol] + AM1 (cyclosporine) [extracellular]
   Evidence: PMID 8361996, 8595701, 3276417, 1788988 Closed in the default model.

388. demethylation of AM9 to AM4N9 in hepatocytes
   H+ + SAH + AM9 (cyclosporine) -> SAM + AM4N9 (cyclosporine)  (cytosol)
   Evidence: PMID 8361996, 2568911, 10503812 Closed in the default model.

389. efflux of AM4N9-cyclosporine into hepatic vein
   AM4N9 (cyclosporine) [cytosol] -> AM4N9 (cyclosporine) [extracellular]
   Evidence: PMID 8361996, 8595701, 3276417, 1788988 Closed in the default model.

390. efflux of AM4N9-cyclosporine into bile
   ATP [cytosol] + H2O [cytosol] + AM4N9 (cyclosporine) [cytosol] -> ADP [cytosol] + H+ [cytosol] + Pi [cytosol] + AM4N9 (cyclosporine) [extracellular]
   Evidence: PMID 8361996, 8595701, 3276417, 1788988 Closed in the default model.

391. oxidation of AM4N to AM4N9 in hepatocytes
   H+ + NADPH + O2 + AM4N (cyclosporine) -> H2O + NADP+ + AM4N9 (cyclosporine)  (endoplasmic reticulum)
   Evidence: PMID 8361996, 2568911, 10503812 Closed in the default model.

392. AM4N9CSitr
   AM4N9 (cyclosporine) [endoplasmic reticulum] -> AM4N9 (cyclosporine) [cytosol] Closed in the default model.

393. demethylation of cyclosporine to AM4N in hepatocytes
   H+ + SAH + cyclosporine -> SAM + AM4N (cyclosporine)  (cytosol)
   Evidence: PMID 8361996, 2568911, 10503812 Closed in the default model.

394. efflux of AM4N-cyclosporine into bile
   ATP [cytosol] + H2O [cytosol] + AM4N (cyclosporine) [cytosol] -> ADP [cytosol] + H+ [cytosol] + Pi [cytosol] + AM4N (cyclosporine) [extracellular]
   Evidence: PMID 8361996, 8595701, 3276417, 1788988 Closed in the default model.

395. efflux of AM4N (cyclosporine) into portal blood
   AM4N (cyclosporine) [cytosol] -> AM4N (cyclosporine) [extracellular]
   Evidence: PMID 8849485, 1389941, 8361996, 8595701 Closed in the default model.

396. AM4NCSitr
   AM4N (cyclosporine) [cytosol] -> AM4N (cyclosporine) [endoplasmic reticulum] Closed in the default model.

397. oxidation of cyclosporine to AM9 in hepatocytes, EC 1.14.13.-, 1.14.14.1
   H+ + NADPH + O2 + cyclosporine -> H2O + NADP+ + AM9 (cyclosporine)  (endoplasmic reticulum)
   Genes: CYP3A5 or CYP3A4
   Evidence: PMID 8361996, 2568911, 10503812 Closed in the default model.

398. AM9CSAitr
   AM9 (cyclosporine) [endoplasmic reticulum] -> AM9 (cyclosporine) [cytosol] Closed in the default model.

399. efflux of AM9-cyclosporine into bile
   ATP [cytosol] + H2O [cytosol] + AM9 (cyclosporine) [cytosol] -> ADP [cytosol] + H+ [cytosol] + Pi [cytosol] + AM9 (cyclosporine) [extracellular]
   Evidence: PMID 8361996, 8595701, 3276417, 1788988 Closed in the default model.

400. efflux of AM9 (cyclosporine) into portal blood
   AM9 (cyclosporine) [cytosol] -> AM9 (cyclosporine) [extracellular]
   Evidence: PMID 8849485, 1389941, 8361996, 8595701 Closed in the default model.

401. uptake of atorvastatin by enterocytes by MCT1
   H+ [extracellular] + atorvastatin-acid [extracellular] -> H+ [cytosol] + atorvastatin-acid [cytosol]
   Genes: SLC16A1
   Evidence: PMID 10751037, 14695265, 9639576 Closed in the default model.

402. passive diffusion of atorvastatin into enterocytes
   atorvastatin-acid [extracellular] <-> atorvastatin-acid [cytosol]
   Evidence: PMID 21710988, 14531725

403. efflux of atorvastatin acid by P-gp from the enterocytes into lumen, EC 3.6.3.44
   ATP [cytosol] + H2O [cytosol] + atorvastatin-acid [cytosol] -> ADP [cytosol] + H+ [cytosol] + Pi [cytosol] + atorvastatin-acid [extracellular]
   Genes: ABCB1
   Evidence: PMID 10751037, 15616150

404. uptake of atorvastatin by enterocytes
   HCO3- [cytosol] + atorvastatin-acid [extracellular] -> HCO3- [extracellular] + atorvastatin-acid [cytosol]
   Genes: SLCO2B1 Closed in the default model.

405. lactonization of atorvastatin in hepatocytes
   ATP + atorvastatin-acid -> AMP + PPi + atorvastatin-lactone  (cytosol)
   Evidence: PMID 11038166, 14531725, 11950779 Closed in the default model.

406. conversion of lactone to acid form of atorvastatin in hepatocytes, EC 3.1.1.2
   H2O + atorvastatin-lactone -> H+ + atorvastatin-acid  (cytosol)
   Genes: PON3
   Evidence: PMID 11038166, 14531725, 11950779 Closed in the default model.

407. ATVACIDitr
   atorvastatin-acid [cytosol] -> atorvastatin-acid [endoplasmic reticulum] Closed in the default model.

408. glucuronidation of atorvastatin to atorvastatin acyl glucuronide (G2) in hepatocytes, EC 2.4.1.17
   UDP-glucuronate + atorvastatin-acid -> UDP + atorvastatin-acyl-glucuronide / G2  (endoplasmic reticulum)
   Genes: UGT2B7 or UGT1A1 or UGT1A8 or UGT1A3 or UGT1A4
   Evidence: PMID 17470524 Closed in the default model.

409. spontaneous conversion of glucuronide (G2) to lactone form of atorvastatin
   atorvastatin-acyl-glucuronide / G2 -> glucuronate + atorvastatin-lactone  (endoplasmic reticulum)
   Evidence: PMID 17470524 Closed in the default model.

410. glucuronidation of atorvastatin lactone to atorvastain lactone ether glucuronide (G3) in hepatocytes, EC 2.4.1.17
   UDP-glucuronate + atorvastatin-lactone -> H+ + UDP + atorvastatin-lactone-ether-glucuronide / G3  (endoplasmic reticulum)
   Genes: UGT2B7 or UGT1A1 or UGT1A8 or UGT1A3 or UGT1A4
   Evidence: PMID 17470524 Closed in the default model.

411. spontaneous conversion of atorvastain lactone ether glucuronide (G3) to atorvastatin-lactone in hepatocytes
   H2O + atorvastatin-lactone-ether-glucuronide / G3 -> glucuronate + atorvastatin-lactone  (endoplasmic reticulum)
   Evidence: PMID 17470524 Closed in the default model.

412. glucuronidation of atorvastatin to atorvastatin ether glucuronide (G1) in hepatocytes, EC 2.4.1.17
   2 UDP-glucuronate + atorvastatin-acid -> 2 H+ + 2 UDP + atorvastatin-ether-glucuronide -G1  (endoplasmic reticulum)
   Genes: UGT1A9 or UGT1A3 or UGT1A4
   Evidence: PMID 17470524 Closed in the default model.

413. spontaneous conversion of atorvastatin ether glucuronide (G1) to atorvastatin-acid
   2 H2O + atorvastatin-ether-glucuronide -G1 -> 2 glucuronate + atorvastatin-acid  (endoplasmic reticulum)
   Evidence: PMID 17470524 Closed in the default model.

414. passive diffusion of atorvastatin lactone into hepatocytes
   atorvastatin-lactone [extracellular] <-> atorvastatin-lactone [cytosol]
   Evidence: PMID 21710988, 14531725

415. efflux of atorvastatin lactone by P-gp from the enterocytes into lumen, EC 3.6.3.44
   ATP [cytosol] + H2O [cytosol] + atorvastatin-lactone [cytosol] -> ADP [cytosol] + H+ [cytosol] + Pi [cytosol] + atorvastatin-lactone [extracellular]
   Genes: ABCB1
   Evidence: PMID 15616150

416. uptake of atorvastatin-lactone into hepatocytes
   HCO3- [cytosol] + atorvastatin-lactone [extracellular] -> HCO3- [extracellular] + atorvastatin-lactone [cytosol]
   Genes: SLCO1B1 or SLCO2B1 Closed in the default model.

417. ATVLACitr
   atorvastatin-lactone [cytosol] -> atorvastatin-lactone [endoplasmic reticulum] Closed in the default model.

418. excretion of carboxy-gliclazide into bile
   ATP [cytosol] + H2O [cytosol] + carboxy-gliclazide [cytosol] -> ADP [cytosol] + H+ [cytosol] + Pi [cytosol] + carboxy-gliclazide [extracellular]
   Evidence: PMID 1794262 Closed in the default model.

419. oxidation of methyl-hydroxy-gliclazide to carboxy-gliclazide in hepatocytes
   O2 + Methyl-hydroxy-gliclazide -> H+ + H2O + carboxy-gliclazide  (endoplasmic reticulum)
   Evidence: PMID 18204476, 1794262, 17517049, 8825191, 3984386 Closed in the default model.

420. CRGLZitr
   carboxy-gliclazide [endoplasmic reticulum] -> carboxy-gliclazide [cytosol] Closed in the default model.

421. excretion of carboxy-gliclazide into hepatic vein
   carboxy-gliclazide [cytosol] -> carboxy-gliclazide [extracellular]
   Evidence: PMID 8825191 Closed in the default model.

422. hydroxylation of cerivastatin-M1 to M24 in hepatocytes, EC 1.14.14.1, 1.14.13.-
   H+ + NADPH + O2 + cerivastatin-M1 -> H2O + NADP+ + cerivastatin-M24  (endoplasmic reticulum)
   Genes: CYP2C8 or CYP3A4
   Evidence: PMID 10976657, 12433802, 9172950, 10976657, 20739906, 9804052, 11129127 Closed in the default model.